Apolipoprotein A-IV precursor (gene APOA4, UniProt P06727, HMDBP02093, locus 11q23); also called Apo-AIV, ApoA-IV (part 14 of 36)

Organism: Homo sapiens

Associated metabolites:
TG(14:1(9Z)/16:0/22:5(7Z,10Z,13Z,16Z,19Z)) (PMID 22207575); TG(14:1(9Z)/16:0/22:6(4Z,7Z,10Z,13Z,16Z,19Z)) (PMID 22207575); TG(14:1(9Z)/16:0/O-18:0) (PMID 22207575); TG(14:1(9Z)/18:0/14:1(9Z)) (PMID 22207575); TG(14:1(9Z)/18:0/16:1(9Z)) (PMID 22207575); TG(14:1(9Z)/18:0/18:1(11Z)) (PMID 22207575); TG(14:1(9Z)/18:0/18:1(9Z)) (PMID 22207575); TG(14:1(9Z)/18:0/20:1(11Z)) (PMID 22207575); TG(14:1(9Z)/18:0/20:3(5Z,8Z,11Z)) (PMID 22207575); TG(14:1(9Z)/18:0/22:1(13Z)) (PMID 22207575); TG(14:1(9Z)/18:0/24:1(15Z)) (PMID 22207575); TG(14:1(9Z)/18:0/18:2(9Z,12Z)) (PMID 22207575); TG(14:1(9Z)/18:0/18:3(6Z,9Z,12Z)) (PMID 22207575); TG(14:1(9Z)/18:0/20:2n6) (PMID 22207575); TG(14:1(9Z)/18:0/20:3n6) (PMID 22207575); TG(14:1(9Z)/18:0/20:4(5Z,8Z,11Z,14Z)) (PMID 22207575); TG(14:1(9Z)/18:0/22:2(13Z,16Z)) (PMID 22207575); TG(14:1(9Z)/18:0/22:4(7Z,10Z,13Z,16Z)) (PMID 22207575); TG(14:1(9Z)/18:0/22:5(4Z,7Z,10Z,13Z,16Z)) (PMID 22207575); TG(14:1(9Z)/18:0/18:3(9Z,12Z,15Z)) (PMID 22207575); TG(14:1(9Z)/18:0/18:4(6Z,9Z,12Z,15Z)) (PMID 22207575); TG(14:1(9Z)/18:0/20:4(8Z,11Z,14Z,17Z)) (PMID 22207575); TG(14:1(9Z)/18:0/20:5(5Z,8Z,11Z,14Z,17Z)) (PMID 22207575); TG(14:1(9Z)/18:0/22:5(7Z,10Z,13Z,16Z,19Z)) (PMID 22207575); TG(14:1(9Z)/18:0/22:6(4Z,7Z,10Z,13Z,16Z,19Z)) (PMID 22207575); TG(14:1(9Z)/18:0/O-18:0) (PMID 22207575); TG(14:1(9Z)/20:0/14:1(9Z)) (PMID 22207575); TG(14:1(9Z)/20:0/16:1(9Z)) (PMID 22207575); TG(14:1(9Z)/20:0/18:1(11Z)) (PMID 22207575); TG(14:1(9Z)/20:0/18:1(9Z)) (PMID 22207575); TG(14:1(9Z)/20:0/20:1(11Z)) (PMID 22207575); TG(14:1(9Z)/20:0/20:3(5Z,8Z,11Z)) (PMID 22207575); TG(14:1(9Z)/20:0/22:1(13Z)) (PMID 22207575); TG(14:1(9Z)/20:0/24:1(15Z)) (PMID 22207575); TG(14:1(9Z)/20:0/18:2(9Z,12Z)) (PMID 22207575); TG(14:1(9Z)/20:0/18:3(6Z,9Z,12Z)) (PMID 22207575); TG(14:1(9Z)/20:0/20:2n6) (PMID 22207575); TG(14:1(9Z)/20:0/20:3n6) (PMID 22207575); TG(14:1(9Z)/20:0/20:4(5Z,8Z,11Z,14Z)) (PMID 22207575); TG(14:1(9Z)/20:0/22:2(13Z,16Z)) (PMID 22207575); TG(14:1(9Z)/20:0/22:4(7Z,10Z,13Z,16Z)) (PMID 22207575); TG(14:1(9Z)/20:0/22:5(4Z,7Z,10Z,13Z,16Z)) (PMID 22207575); TG(14:1(9Z)/20:0/18:3(9Z,12Z,15Z)) (PMID 22207575); TG(14:1(9Z)/20:0/18:4(6Z,9Z,12Z,15Z)) (PMID 22207575); TG(14:1(9Z)/20:0/20:4(8Z,11Z,14Z,17Z)) (PMID 22207575); TG(14:1(9Z)/20:0/20:5(5Z,8Z,11Z,14Z,17Z)) (PMID 22207575); TG(14:1(9Z)/20:0/22:5(7Z,10Z,13Z,16Z,19Z)) (PMID 22207575); TG(14:1(9Z)/20:0/22:6(4Z,7Z,10Z,13Z,16Z,19Z)) (PMID 22207575); TG(14:1(9Z)/20:0/O-18:0) (PMID 22207575); TG(14:1(9Z)/22:0/14:1(9Z)) (PMID 22207575); TG(14:1(9Z)/22:0/16:1(9Z)) (PMID 22207575); TG(14:1(9Z)/22:0/18:1(11Z)) (PMID 22207575); TG(14:1(9Z)/22:0/18:1(9Z)) (PMID 22207575); TG(14:1(9Z)/22:0/20:1(11Z)) (PMID 22207575); TG(14:1(9Z)/22:0/20:3(5Z,8Z,11Z)) (PMID 22207575); TG(14:1(9Z)/22:0/22:1(13Z)) (PMID 22207575); TG(14:1(9Z)/22:0/24:1(15Z)) (PMID 22207575); TG(14:1(9Z)/22:0/18:2(9Z,12Z)) (PMID 22207575); TG(14:1(9Z)/22:0/18:3(6Z,9Z,12Z)) (PMID 22207575); TG(14:1(9Z)/22:0/20:2n6) (PMID 22207575); TG(14:1(9Z)/22:0/20:3n6) (PMID 22207575); TG(14:1(9Z)/22:0/20:4(5Z,8Z,11Z,14Z)) (PMID 22207575); TG(14:1(9Z)/22:0/22:2(13Z,16Z)) (PMID 22207575); TG(14:1(9Z)/22:0/22:4(7Z,10Z,13Z,16Z)) (PMID 22207575); TG(14:1(9Z)/22:0/22:5(4Z,7Z,10Z,13Z,16Z)) (PMID 22207575); TG(14:1(9Z)/22:0/18:3(9Z,12Z,15Z)) (PMID 22207575); TG(14:1(9Z)/22:0/18:4(6Z,9Z,12Z,15Z)) (PMID 22207575); TG(14:1(9Z)/22:0/20:4(8Z,11Z,14Z,17Z)) (PMID 22207575); TG(14:1(9Z)/22:0/20:5(5Z,8Z,11Z,14Z,17Z)) (PMID 22207575); TG(14:1(9Z)/22:0/22:5(7Z,10Z,13Z,16Z,19Z)) (PMID 22207575); TG(14:1(9Z)/22:0/22:6(4Z,7Z,10Z,13Z,16Z,19Z)) (PMID 22207575); TG(14:1(9Z)/22:0/O-18:0) (PMID 22207575); TG(14:1(9Z)/24:0/14:1(9Z)) (PMID 22207575); TG(14:1(9Z)/24:0/16:1(9Z)) (PMID 22207575); TG(14:1(9Z)/24:0/18:1(11Z)) (PMID 22207575); TG(14:1(9Z)/24:0/18:1(9Z)) (PMID 22207575); TG(14:1(9Z)/24:0/20:1(11Z)) (PMID 22207575); TG(14:1(9Z)/24:0/20:3(5Z,8Z,11Z)) (PMID 22207575); TG(14:1(9Z)/24:0/22:1(13Z)) (PMID 22207575); TG(14:1(9Z)/24:0/24:1(15Z)) (PMID 22207575); TG(14:1(9Z)/24:0/18:2(9Z,12Z)) (PMID 22207575); TG(14:1(9Z)/24:0/18:3(6Z,9Z,12Z)) (PMID 22207575); TG(14:1(9Z)/24:0/20:2n6) (PMID 22207575); TG(14:1(9Z)/24:0/20:3n6) (PMID 22207575); TG(14:1(9Z)/24:0/20:4(5Z,8Z,11Z,14Z)) (PMID 22207575); TG(14:1(9Z)/24:0/22:2(13Z,16Z)) (PMID 22207575); TG(14:1(9Z)/24:0/22:4(7Z,10Z,13Z,16Z)) (PMID 22207575); TG(14:1(9Z)/24:0/22:5(4Z,7Z,10Z,13Z,16Z)) (PMID 22207575); TG(14:1(9Z)/24:0/18:3(9Z,12Z,15Z)) (PMID 22207575); TG(14:1(9Z)/24:0/18:4(6Z,9Z,12Z,15Z)) (PMID 22207575); TG(14:1(9Z)/24:0/20:4(8Z,11Z,14Z,17Z)) (PMID 22207575); TG(14:1(9Z)/24:0/20:5(5Z,8Z,11Z,14Z,17Z)) (PMID 22207575); TG(14:1(9Z)/24:0/22:5(7Z,10Z,13Z,16Z,19Z)) (PMID 22207575); TG(14:1(9Z)/24:0/22:6(4Z,7Z,10Z,13Z,16Z,19Z)) (PMID 22207575); TG(14:1(9Z)/24:0/O-18:0) (PMID 22207575); TG(14:1(9Z)/14:1(9Z)/14:1(9Z)) (PMID 22207575); TG(14:1(9Z)/14:1(9Z)/16:1(9Z)) (PMID 22207575); TG(14:1(9Z)/14:1(9Z)/18:1(11Z)) (PMID 22207575); TG(14:1(9Z)/14:1(9Z)/18:1(9Z)) (PMID 22207575); TG(14:1(9Z)/14:1(9Z)/20:1(11Z)) (PMID 22207575); TG(14:1(9Z)/14:1(9Z)/20:3(5Z,8Z,11Z)) (PMID 22207575); TG(14:1(9Z)/14:1(9Z)/22:1(13Z)) (PMID 22207575); TG(14:1(9Z)/14:1(9Z)/24:1(15Z)) (PMID 22207575); TG(14:1(9Z)/14:1(9Z)/18:2(9Z,12Z)) (PMID 22207575); TG(14:1(9Z)/14:1(9Z)/18:3(6Z,9Z,12Z)) (PMID 22207575); TG(14:1(9Z)/14:1(9Z)/20:2n6) (PMID 22207575); TG(14:1(9Z)/14:1(9Z)/20:3n6) (PMID 22207575); TG(14:1(9Z)/14:1(9Z)/20:4(5Z,8Z,11Z,14Z)) (PMID 22207575); TG(14:1(9Z)/14:1(9Z)/22:2(13Z,16Z)) (PMID 22207575); TG(14:1(9Z)/14:1(9Z)/22:4(7Z,10Z,13Z,16Z)) (PMID 22207575); TG(14:1(9Z)/14:1(9Z)/22:5(4Z,7Z,10Z,13Z,16Z)) (PMID 22207575); TG(14:1(9Z)/14:1(9Z)/18:3(9Z,12Z,15Z)) (PMID 22207575); TG(14:1(9Z)/14:1(9Z)/18:4(6Z,9Z,12Z,15Z)) (PMID 22207575); TG(14:1(9Z)/14:1(9Z)/20:4(8Z,11Z,14Z,17Z)) (PMID 22207575); TG(14:1(9Z)/14:1(9Z)/20:5(5Z,8Z,11Z,14Z,17Z)) (PMID 22207575); TG(14:1(9Z)/14:1(9Z)/22:5(7Z,10Z,13Z,16Z,19Z)) (PMID 22207575); TG(14:1(9Z)/14:1(9Z)/22:6(4Z,7Z,10Z,13Z,16Z,19Z)) (PMID 22207575); TG(14:1(9Z)/14:1(9Z)/O-18:0) (PMID 22207575); TG(14:1(9Z)/16:1(9Z)/14:1(9Z)) (PMID 22207575); TG(14:1(9Z)/16:1(9Z)/16:1(9Z)) (PMID 22207575); TG(14:1(9Z)/16:1(9Z)/18:1(11Z)) (PMID 22207575); TG(14:1(9Z)/16:1(9Z)/18:1(9Z)) (PMID 22207575); TG(14:1(9Z)/16:1(9Z)/20:1(11Z)) (PMID 22207575); TG(14:1(9Z)/16:1(9Z)/20:3(5Z,8Z,11Z)) (PMID 22207575); TG(14:1(9Z)/16:1(9Z)/22:1(13Z)) (PMID 22207575); TG(14:1(9Z)/16:1(9Z)/24:1(15Z)) (PMID 22207575); TG(14:1(9Z)/16:1(9Z)/18:2(9Z,12Z)) (PMID 22207575); TG(14:1(9Z)/16:1(9Z)/18:3(6Z,9Z,12Z)) (PMID 22207575); TG(14:1(9Z)/16:1(9Z)/20:2n6) (PMID 22207575); TG(14:1(9Z)/16:1(9Z)/20:3n6) (PMID 22207575); TG(14:1(9Z)/16:1(9Z)/20:4(5Z,8Z,11Z,14Z)) (PMID 22207575); TG(14:1(9Z)/16:1(9Z)/22:2(13Z,16Z)) (PMID 22207575); TG(14:1(9Z)/16:1(9Z)/22:4(7Z,10Z,13Z,16Z)) (PMID 22207575); TG(14:1(9Z)/16:1(9Z)/22:5(4Z,7Z,10Z,13Z,16Z)) (PMID 22207575); TG(14:1(9Z)/16:1(9Z)/18:3(9Z,12Z,15Z)) (PMID 22207575); TG(14:1(9Z)/16:1(9Z)/18:4(6Z,9Z,12Z,15Z)) (PMID 22207575); TG(14:1(9Z)/16:1(9Z)/20:4(8Z,11Z,14Z,17Z)) (PMID 22207575); TG(14:1(9Z)/16:1(9Z)/20:5(5Z,8Z,11Z,14Z,17Z)) (PMID 22207575); TG(14:1(9Z)/16:1(9Z)/22:5(7Z,10Z,13Z,16Z,19Z)) (PMID 22207575); TG(14:1(9Z)/16:1(9Z)/22:6(4Z,7Z,10Z,13Z,16Z,19Z)) (PMID 22207575); TG(14:1(9Z)/16:1(9Z)/O-18:0) (PMID 22207575); TG(14:1(9Z)/18:1(11Z)/14:1(9Z)) (PMID 22207575); TG(14:1(9Z)/18:1(11Z)/16:1(9Z)) (PMID 22207575); TG(14:1(9Z)/18:1(11Z)/18:1(11Z)) (PMID 22207575); TG(14:1(9Z)/18:1(11Z)/18:1(9Z)) (PMID 22207575); TG(14:1(9Z)/18:1(11Z)/20:1(11Z)) (PMID 22207575); TG(14:1(9Z)/18:1(11Z)/20:3(5Z,8Z,11Z)) (PMID 22207575); TG(14:1(9Z)/18:1(11Z)/22:1(13Z)) (PMID 22207575); TG(14:1(9Z)/18:1(11Z)/24:1(15Z)) (PMID 22207575); TG(14:1(9Z)/18:1(11Z)/18:2(9Z,12Z)) (PMID 22207575); TG(14:1(9Z)/18:1(11Z)/18:3(6Z,9Z,12Z)) (PMID 22207575); TG(14:1(9Z)/18:1(11Z)/20:2n6) (PMID 22207575); TG(14:1(9Z)/18:1(11Z)/20:3n6) (PMID 22207575); TG(14:1(9Z)/18:1(11Z)/20:4(5Z,8Z,11Z,14Z)) (PMID 22207575); TG(14:1(9Z)/18:1(11Z)/22:2(13Z,16Z)) (PMID 22207575); TG(14:1(9Z)/18:1(11Z)/22:4(7Z,10Z,13Z,16Z)) (PMID 22207575); TG(14:1(9Z)/18:1(11Z)/22:5(4Z,7Z,10Z,13Z,16Z)) (PMID 22207575); TG(14:1(9Z)/18:1(11Z)/18:3(9Z,12Z,15Z)) (PMID 22207575); TG(14:1(9Z)/18:1(11Z)/18:4(6Z,9Z,12Z,15Z)) (PMID 22207575); TG(14:1(9Z)/18:1(11Z)/20:4(8Z,11Z,14Z,17Z)) (PMID 22207575); TG(14:1(9Z)/18:1(11Z)/20:5(5Z,8Z,11Z,14Z,17Z)) (PMID 22207575); TG(14:1(9Z)/18:1(11Z)/22:5(7Z,10Z,13Z,16Z,19Z)) (PMID 22207575); TG(14:1(9Z)/18:1(11Z)/22:6(4Z,7Z,10Z,13Z,16Z,19Z)) (PMID 22207575); TG(14:1(9Z)/18:1(11Z)/O-18:0) (PMID 22207575); TG(14:1(9Z)/18:1(9Z)/14:1(9Z)) (PMID 22207575); TG(14:1(9Z)/18:1(9Z)/16:1(9Z)) (PMID 22207575); TG(14:1(9Z)/18:1(9Z)/18:1(11Z)) (PMID 22207575); TG(14:1(9Z)/18:1(9Z)/18:1(9Z)) (PMID 22207575); TG(14:1(9Z)/18:1(9Z)/20:1(11Z)) (PMID 22207575); TG(14:1(9Z)/18:1(9Z)/20:3(5Z,8Z,11Z)) (PMID 22207575); TG(14:1(9Z)/18:1(9Z)/22:1(13Z)) (PMID 22207575); TG(14:1(9Z)/18:1(9Z)/24:1(15Z)) (PMID 22207575); TG(14:1(9Z)/18:1(9Z)/18:2(9Z,12Z)) (PMID 22207575); TG(14:1(9Z)/18:1(9Z)/18:3(6Z,9Z,12Z)) (PMID 22207575); TG(14:1(9Z)/18:1(9Z)/20:2n6) (PMID 22207575); TG(14:1(9Z)/18:1(9Z)/20:3n6) (PMID 22207575); TG(14:1(9Z)/18:1(9Z)/20:4(5Z,8Z,11Z,14Z)) (PMID 22207575); TG(14:1(9Z)/18:1(9Z)/22:2(13Z,16Z)) (PMID 22207575); TG(14:1(9Z)/18:1(9Z)/22:4(7Z,10Z,13Z,16Z)) (PMID 22207575); TG(14:1(9Z)/18:1(9Z)/22:5(4Z,7Z,10Z,13Z,16Z)) (PMID 22207575); TG(14:1(9Z)/18:1(9Z)/18:3(9Z,12Z,15Z)) (PMID 22207575); TG(14:1(9Z)/18:1(9Z)/18:4(6Z,9Z,12Z,15Z)) (PMID 22207575); TG(14:1(9Z)/18:1(9Z)/20:4(8Z,11Z,14Z,17Z)) (PMID 22207575); TG(14:1(9Z)/18:1(9Z)/20:5(5Z,8Z,11Z,14Z,17Z)) (PMID 22207575); TG(14:1(9Z)/18:1(9Z)/22:5(7Z,10Z,13Z,16Z,19Z)) (PMID 22207575); TG(14:1(9Z)/18:1(9Z)/22:6(4Z,7Z,10Z,13Z,16Z,19Z)) (PMID 22207575); TG(14:1(9Z)/18:1(9Z)/O-18:0) (PMID 22207575); TG(14:1(9Z)/20:1(11Z)/14:1(9Z)) (PMID 22207575); TG(14:1(9Z)/20:1(11Z)/16:1(9Z)) (PMID 22207575); TG(14:1(9Z)/20:1(11Z)/18:1(11Z)) (PMID 22207575); TG(14:1(9Z)/20:1(11Z)/18:1(9Z)) (PMID 22207575); TG(14:1(9Z)/20:1(11Z)/20:1(11Z)) (PMID 22207575); TG(14:1(9Z)/20:1(11Z)/20:3(5Z,8Z,11Z)) (PMID 22207575); TG(14:1(9Z)/20:1(11Z)/22:1(13Z)) (PMID 22207575); TG(14:1(9Z)/20:1(11Z)/24:1(15Z)) (PMID 22207575); TG(14:1(9Z)/20:1(11Z)/18:2(9Z,12Z)) (PMID 22207575); TG(14:1(9Z)/20:1(11Z)/18:3(6Z,9Z,12Z)) (PMID 22207575); TG(14:1(9Z)/20:1(11Z)/20:2n6) (PMID 22207575); TG(14:1(9Z)/20:1(11Z)/20:3n6) (PMID 22207575); TG(14:1(9Z)/20:1(11Z)/20:4(5Z,8Z,11Z,14Z)) (PMID 22207575); TG(14:1(9Z)/20:1(11Z)/22:2(13Z,16Z)) (PMID 22207575); TG(14:1(9Z)/20:1(11Z)/22:4(7Z,10Z,13Z,16Z)) (PMID 22207575); TG(14:1(9Z)/20:1(11Z)/22:5(4Z,7Z,10Z,13Z,16Z)) (PMID 22207575); TG(14:1(9Z)/20:1(11Z)/18:3(9Z,12Z,15Z)) (PMID 22207575); TG(14:1(9Z)/20:1(11Z)/18:4(6Z,9Z,12Z,15Z)) (PMID 22207575); TG(14:1(9Z)/20:1(11Z)/20:4(8Z,11Z,14Z,17Z)) (PMID 22207575); TG(14:1(9Z)/20:1(11Z)/20:5(5Z,8Z,11Z,14Z,17Z)) (PMID 22207575); TG(14:1(9Z)/20:1(11Z)/22:5(7Z,10Z,13Z,16Z,19Z)) (PMID 22207575); TG(14:1(9Z)/20:1(11Z)/22:6(4Z,7Z,10Z,13Z,16Z,19Z)) (PMID 22207575); TG(14:1(9Z)/20:1(11Z)/O-18:0) (PMID 22207575); TG(14:1(9Z)/20:3(5Z,8Z,11Z)/14:1(9Z)) (PMID 22207575); TG(14:1(9Z)/20:3(5Z,8Z,11Z)/16:1(9Z)) (PMID 22207575); TG(14:1(9Z)/20:3(5Z,8Z,11Z)/18:1(11Z)) (PMID 22207575); TG(14:1(9Z)/20:3(5Z,8Z,11Z)/18:1(9Z)) (PMID 22207575); TG(14:1(9Z)/20:3(5Z,8Z,11Z)/20:1(11Z)) (PMID 22207575); TG(14:1(9Z)/20:3(5Z,8Z,11Z)/20:3(5Z,8Z,11Z)) (PMID 22207575); TG(14:1(9Z)/20:3(5Z,8Z,11Z)/22:1(13Z)) (PMID 22207575); TG(14:1(9Z)/20:3(5Z,8Z,11Z)/24:1(15Z)) (PMID 22207575); TG(14:1(9Z)/20:3(5Z,8Z,11Z)/18:2(9Z,12Z)) (PMID 22207575); TG(14:1(9Z)/20:3(5Z,8Z,11Z)/18:3(6Z,9Z,12Z)) (PMID 22207575); TG(14:1(9Z)/20:3(5Z,8Z,11Z)/20:2n6) (PMID 22207575); TG(14:1(9Z)/20:3(5Z,8Z,11Z)/20:3n6) (PMID 22207575); TG(14:1(9Z)/20:3(5Z,8Z,11Z)/20:4(5Z,8Z,11Z,14Z)) (PMID 22207575); TG(14:1(9Z)/20:3(5Z,8Z,11Z)/22:2(13Z,16Z)) (PMID 22207575); TG(14:1(9Z)/20:3(5Z,8Z,11Z)/22:4(7Z,10Z,13Z,16Z)) (PMID 22207575); TG(14:1(9Z)/20:3(5Z,8Z,11Z)/22:5(4Z,7Z,10Z,13Z,16Z)) (PMID 22207575); TG(14:1(9Z)/20:3(5Z,8Z,11Z)/18:3(9Z,12Z,15Z)) (PMID 22207575); TG(14:1(9Z)/20:3(5Z,8Z,11Z)/18:4(6Z,9Z,12Z,15Z)) (PMID 22207575); TG(14:1(9Z)/20:3(5Z,8Z,11Z)/20:4(8Z,11Z,14Z,17Z)) (PMID 22207575); TG(14:1(9Z)/20:3(5Z,8Z,11Z)/20:5(5Z,8Z,11Z,14Z,17Z)) (PMID 22207575); TG(14:1(9Z)/20:3(5Z,8Z,11Z)/22:5(7Z,10Z,13Z,16Z,19Z)) (PMID 22207575); TG(14:1(9Z)/20:3(5Z,8Z,11Z)/22:6(4Z,7Z,10Z,13Z,16Z,19Z)) (PMID 22207575); TG(14:1(9Z)/20:3(5Z,8Z,11Z)/O-18:0) (PMID 22207575); TG(14:1(9Z)/22:1(13Z)/14:1(9Z)) (PMID 22207575); TG(14:1(9Z)/22:1(13Z)/16:1(9Z)) (PMID 22207575); TG(14:1(9Z)/22:1(13Z)/18:1(11Z)) (PMID 22207575); TG(14:1(9Z)/22:1(13Z)/18:1(9Z)) (PMID 22207575); TG(14:1(9Z)/22:1(13Z)/20:1(11Z)) (PMID 22207575); TG(14:1(9Z)/22:1(13Z)/20:3(5Z,8Z,11Z)) (PMID 22207575); TG(14:1(9Z)/22:1(13Z)/22:1(13Z)) (PMID 22207575); TG(14:1(9Z)/22:1(13Z)/24:1(15Z)) (PMID 22207575); TG(14:1(9Z)/22:1(13Z)/18:2(9Z,12Z)) (PMID 22207575); TG(14:1(9Z)/22:1(13Z)/18:3(6Z,9Z,12Z)) (PMID 22207575); TG(14:1(9Z)/22:1(13Z)/20:2n6) (PMID 22207575); TG(14:1(9Z)/22:1(13Z)/20:3n6) (PMID 22207575); TG(14:1(9Z)/22:1(13Z)/20:4(5Z,8Z,11Z,14Z)) (PMID 22207575); TG(14:1(9Z)/22:1(13Z)/22:2(13Z,16Z)) (PMID 22207575); TG(14:1(9Z)/22:1(13Z)/22:4(7Z,10Z,13Z,16Z)) (PMID 22207575); TG(14:1(9Z)/22:1(13Z)/22:5(4Z,7Z,10Z,13Z,16Z)) (PMID 22207575); TG(14:1(9Z)/22:1(13Z)/18:3(9Z,12Z,15Z)) (PMID 22207575); TG(14:1(9Z)/22:1(13Z)/18:4(6Z,9Z,12Z,15Z)) (PMID 22207575); TG(14:1(9Z)/22:1(13Z)/20:4(8Z,11Z,14Z,17Z)) (PMID 22207575); TG(14:1(9Z)/22:1(13Z)/20:5(5Z,8Z,11Z,14Z,17Z)) (PMID 22207575); TG(14:1(9Z)/22:1(13Z)/22:5(7Z,10Z,13Z,16Z,19Z)) (PMID 22207575); TG(14:1(9Z)/22:1(13Z)/22:6(4Z,7Z,10Z,13Z,16Z,19Z)) (PMID 22207575); TG(14:1(9Z)/22:1(13Z)/O-18:0) (PMID 22207575); TG(14:1(9Z)/24:1(15Z)/14:1(9Z)) (PMID 22207575); TG(14:1(9Z)/24:1(15Z)/16:1(9Z)) (PMID 22207575); TG(14:1(9Z)/24:1(15Z)/18:1(11Z)) (PMID 22207575); TG(14:1(9Z)/24:1(15Z)/18:1(9Z)) (PMID 22207575); TG(14:1(9Z)/24:1(15Z)/20:1(11Z)) (PMID 22207575); TG(14:1(9Z)/24:1(15Z)/20:3(5Z,8Z,11Z)) (PMID 22207575); TG(14:1(9Z)/24:1(15Z)/22:1(13Z)) (PMID 22207575); TG(14:1(9Z)/24:1(15Z)/24:1(15Z)) (PMID 22207575); TG(14:1(9Z)/24:1(15Z)/18:2(9Z,12Z)) (PMID 22207575); TG(14:1(9Z)/24:1(15Z)/18:3(6Z,9Z,12Z)) (PMID 22207575); TG(14:1(9Z)/24:1(15Z)/20:2n6) (PMID 22207575); TG(14:1(9Z)/24:1(15Z)/20:3n6) (PMID 22207575); TG(14:1(9Z)/24:1(15Z)/20:4(5Z,8Z,11Z,14Z)) (PMID 22207575); TG(14:1(9Z)/24:1(15Z)/22:2(13Z,16Z)) (PMID 22207575); TG(14:1(9Z)/24:1(15Z)/22:4(7Z,10Z,13Z,16Z)) (PMID 22207575); TG(14:1(9Z)/24:1(15Z)/22:5(4Z,7Z,10Z,13Z,16Z)) (PMID 22207575); TG(14:1(9Z)/24:1(15Z)/18:3(9Z,12Z,15Z)) (PMID 22207575); TG(14:1(9Z)/24:1(15Z)/18:4(6Z,9Z,12Z,15Z)) (PMID 22207575); TG(14:1(9Z)/24:1(15Z)/20:4(8Z,11Z,14Z,17Z)) (PMID 22207575); TG(14:1(9Z)/24:1(15Z)/20:5(5Z,8Z,11Z,14Z,17Z)) (PMID 22207575); TG(14:1(9Z)/24:1(15Z)/22:5(7Z,10Z,13Z,16Z,19Z)) (PMID 22207575); TG(14:1(9Z)/24:1(15Z)/22:6(4Z,7Z,10Z,13Z,16Z,19Z)) (PMID 22207575); TG(14:1(9Z)/24:1(15Z)/O-18:0) (PMID 22207575); TG(14:1(9Z)/18:2(9Z,12Z)/14:1(9Z)) (PMID 22207575); TG(14:1(9Z)/18:2(9Z,12Z)/16:1(9Z)) (PMID 22207575); TG(14:1(9Z)/18:2(9Z,12Z)/18:1(11Z)) (PMID 22207575); TG(14:1(9Z)/18:2(9Z,12Z)/18:1(9Z)) (PMID 22207575); TG(14:1(9Z)/18:2(9Z,12Z)/20:1(11Z)) (PMID 22207575); TG(14:1(9Z)/18:2(9Z,12Z)/20:3(5Z,8Z,11Z)) (PMID 22207575); TG(14:1(9Z)/18:2(9Z,12Z)/22:1(13Z)) (PMID 22207575); TG(14:1(9Z)/18:2(9Z,12Z)/24:1(15Z)) (PMID 22207575); TG(14:1(9Z)/18:2(9Z,12Z)/18:2(9Z,12Z)) (PMID 22207575); TG(14:1(9Z)/18:2(9Z,12Z)/18:3(6Z,9Z,12Z)) (PMID 22207575); TG(14:1(9Z)/18:2(9Z,12Z)/20:2n6) (PMID 22207575); TG(14:1(9Z)/18:2(9Z,12Z)/20:3n6) (PMID 22207575); TG(14:1(9Z)/18:2(9Z,12Z)/20:4(5Z,8Z,11Z,14Z)) (PMID 22207575); TG(14:1(9Z)/18:2(9Z,12Z)/22:2(13Z,16Z)) (PMID 22207575); TG(14:1(9Z)/18:2(9Z,12Z)/22:4(7Z,10Z,13Z,16Z)) (PMID 22207575); TG(14:1(9Z)/18:2(9Z,12Z)/22:5(4Z,7Z,10Z,13Z,16Z)) (PMID 22207575); TG(14:1(9Z)/18:2(9Z,12Z)/18:3(9Z,12Z,15Z)) (PMID 22207575); TG(14:1(9Z)/18:2(9Z,12Z)/18:4(6Z,9Z,12Z,15Z)) (PMID 22207575); TG(14:1(9Z)/18:2(9Z,12Z)/20:4(8Z,11Z,14Z,17Z)) (PMID 22207575); TG(14:1(9Z)/18:2(9Z,12Z)/20:5(5Z,8Z,11Z,14Z,17Z)) (PMID 22207575); TG(14:1(9Z)/18:2(9Z,12Z)/22:5(7Z,10Z,13Z,16Z,19Z)) (PMID 22207575); TG(14:1(9Z)/18:2(9Z,12Z)/22:6(4Z,7Z,10Z,13Z,16Z,19Z)) (PMID 22207575); TG(14:1(9Z)/18:2(9Z,12Z)/O-18:0) (PMID 22207575); TG(14:1(9Z)/18:3(6Z,9Z,12Z)/14:1(9Z)) (PMID 22207575); TG(14:1(9Z)/18:3(6Z,9Z,12Z)/16:1(9Z)) (PMID 22207575); TG(14:1(9Z)/18:3(6Z,9Z,12Z)/18:1(11Z)) (PMID 22207575); TG(14:1(9Z)/18:3(6Z,9Z,12Z)/18:1(9Z)) (PMID 22207575); TG(14:1(9Z)/18:3(6Z,9Z,12Z)/20:1(11Z)) (PMID 22207575); TG(14:1(9Z)/18:3(6Z,9Z,12Z)/20:3(5Z,8Z,11Z)) (PMID 22207575); TG(14:1(9Z)/18:3(6Z,9Z,12Z)/22:1(13Z)) (PMID 22207575); TG(14:1(9Z)/18:3(6Z,9Z,12Z)/24:1(15Z)) (PMID 22207575); TG(14:1(9Z)/18:3(6Z,9Z,12Z)/18:2(9Z,12Z)) (PMID 22207575); TG(14:1(9Z)/18:3(6Z,9Z,12Z)/18:3(6Z,9Z,12Z)) (PMID 22207575); TG(14:1(9Z)/18:3(6Z,9Z,12Z)/20:2n6) (PMID 22207575); TG(14:1(9Z)/18:3(6Z,9Z,12Z)/20:3n6) (PMID 22207575); TG(14:1(9Z)/18:3(6Z,9Z,12Z)/20:4(5Z,8Z,11Z,14Z)) (PMID 22207575); TG(14:1(9Z)/18:3(6Z,9Z,12Z)/22:2(13Z,16Z)) (PMID 22207575); TG(14:1(9Z)/18:3(6Z,9Z,12Z)/22:4(7Z,10Z,13Z,16Z)) (PMID 22207575); TG(14:1(9Z)/18:3(6Z,9Z,12Z)/22:5(4Z,7Z,10Z,13Z,16Z)) (PMID 22207575); TG(14:1(9Z)/18:3(6Z,9Z,12Z)/18:3(9Z,12Z,15Z)) (PMID 22207575); TG(14:1(9Z)/18:3(6Z,9Z,12Z)/18:4(6Z,9Z,12Z,15Z)) (PMID 22207575); TG(14:1(9Z)/18:3(6Z,9Z,12Z)/20:4(8Z,11Z,14Z,17Z)) (PMID 22207575); TG(14:1(9Z)/18:3(6Z,9Z,12Z)/20:5(5Z,8Z,11Z,14Z,17Z)) (PMID 22207575); TG(14:1(9Z)/18:3(6Z,9Z,12Z)/22:5(7Z,10Z,13Z,16Z,19Z)) (PMID 22207575); TG(14:1(9Z)/18:3(6Z,9Z,12Z)/22:6(4Z,7Z,10Z,13Z,16Z,19Z)) (PMID 22207575); TG(14:1(9Z)/18:3(6Z,9Z,12Z)/O-18:0) (PMID 22207575); TG(14:1(9Z)/20:2n6/14:1(9Z)) (PMID 22207575); TG(14:1(9Z)/20:2n6/16:1(9Z)) (PMID 22207575); TG(14:1(9Z)/20:2n6/18:1(11Z)) (PMID 22207575); TG(14:1(9Z)/20:2n6/18:1(9Z)) (PMID 22207575); TG(14:1(9Z)/20:2n6/20:1(11Z)) (PMID 22207575); TG(14:1(9Z)/20:2n6/20:3(5Z,8Z,11Z)) (PMID 22207575); TG(14:1(9Z)/20:2n6/22:1(13Z)) (PMID 22207575); TG(14:1(9Z)/20:2n6/24:1(15Z)) (PMID 22207575); TG(14:1(9Z)/20:2n6/18:2(9Z,12Z)) (PMID 22207575); TG(14:1(9Z)/20:2n6/18:3(6Z,9Z,12Z)) (PMID 22207575); TG(14:1(9Z)/20:2n6/20:2n6) (PMID 22207575); TG(14:1(9Z)/20:2n6/20:3n6) (PMID 22207575); TG(14:1(9Z)/20:2n6/20:4(5Z,8Z,11Z,14Z)) (PMID 22207575); TG(14:1(9Z)/20:2n6/22:2(13Z,16Z)) (PMID 22207575); TG(14:1(9Z)/20:2n6/22:4(7Z,10Z,13Z,16Z)) (PMID 22207575); TG(14:1(9Z)/20:2n6/22:5(4Z,7Z,10Z,13Z,16Z)) (PMID 22207575); TG(14:1(9Z)/20:2n6/18:3(9Z,12Z,15Z)) (PMID 22207575); TG(14:1(9Z)/20:2n6/18:4(6Z,9Z,12Z,15Z)) (PMID 22207575); TG(14:1(9Z)/20:2n6/20:4(8Z,11Z,14Z,17Z)) (PMID 22207575); TG(14:1(9Z)/20:2n6/20:5(5Z,8Z,11Z,14Z,17Z)) (PMID 22207575); TG(14:1(9Z)/20:2n6/22:5(7Z,10Z,13Z,16Z,19Z)) (PMID 22207575); TG(14:1(9Z)/20:2n6/22:6(4Z,7Z,10Z,13Z,16Z,19Z)) (PMID 22207575); TG(14:1(9Z)/20:2n6/O-18:0) (PMID 22207575); TG(14:1(9Z)/20:3n6/14:1(9Z)) (PMID 22207575); TG(14:1(9Z)/20:3n6/16:1(9Z)) (PMID 22207575); TG(14:1(9Z)/20:3n6/18:1(11Z)) (PMID 22207575); TG(14:1(9Z)/20:3n6/18:1(9Z)) (PMID 22207575); TG(14:1(9Z)/20:3n6/20:1(11Z)) (PMID 22207575); TG(14:1(9Z)/20:3n6/20:3(5Z,8Z,11Z)) (PMID 22207575); TG(14:1(9Z)/20:3n6/22:1(13Z)) (PMID 22207575); TG(14:1(9Z)/20:3n6/24:1(15Z)) (PMID 22207575); TG(14:1(9Z)/20:3n6/18:2(9Z,12Z)) (PMID 22207575); TG(14:1(9Z)/20:3n6/18:3(6Z,9Z,12Z)) (PMID 22207575); TG(14:1(9Z)/20:3n6/20:2n6) (PMID 22207575); TG(14:1(9Z)/20:3n6/20:3n6) (PMID 22207575); TG(14:1(9Z)/20:3n6/20:4(5Z,8Z,11Z,14Z)) (PMID 22207575); TG(14:1(9Z)/20:3n6/22:2(13Z,16Z)) (PMID 22207575); TG(14:1(9Z)/20:3n6/22:4(7Z,10Z,13Z,16Z)) (PMID 22207575); TG(14:1(9Z)/20:3n6/22:5(4Z,7Z,10Z,13Z,16Z)) (PMID 22207575); TG(14:1(9Z)/20:3n6/18:3(9Z,12Z,15Z)) (PMID 22207575); TG(14:1(9Z)/20:3n6/18:4(6Z,9Z,12Z,15Z)) (PMID 22207575); TG(14:1(9Z)/20:3n6/20:4(8Z,11Z,14Z,17Z)) (PMID 22207575); TG(14:1(9Z)/20:3n6/20:5(5Z,8Z,11Z,14Z,17Z)) (PMID 22207575); TG(14:1(9Z)/20:3n6/22:5(7Z,10Z,13Z,16Z,19Z)) (PMID 22207575); TG(14:1(9Z)/20:3n6/22:6(4Z,7Z,10Z,13Z,16Z,19Z)) (PMID 22207575); TG(14:1(9Z)/20:3n6/O-18:0) (PMID 22207575); TG(14:1(9Z)/20:4(5Z,8Z,11Z,14Z)/14:1(9Z)) (PMID 22207575); TG(14:1(9Z)/20:4(5Z,8Z,11Z,14Z)/16:1(9Z)) (PMID 22207575); TG(14:1(9Z)/20:4(5Z,8Z,11Z,14Z)/18:1(11Z)) (PMID 22207575); TG(14:1(9Z)/20:4(5Z,8Z,11Z,14Z)/18:1(9Z)) (PMID 22207575); TG(14:1(9Z)/20:4(5Z,8Z,11Z,14Z)/20:1(11Z)) (PMID 22207575); TG(14:1(9Z)/20:4(5Z,8Z,11Z,14Z)/20:3(5Z,8Z,11Z)) (PMID 22207575); TG(14:1(9Z)/20:4(5Z,8Z,11Z,14Z)/22:1(13Z)) (PMID 22207575); TG(14:1(9Z)/20:4(5Z,8Z,11Z,14Z)/24:1(15Z)) (PMID 22207575); TG(14:1(9Z)/20:4(5Z,8Z,11Z,14Z)/18:2(9Z,12Z)) (PMID 22207575); TG(14:1(9Z)/20:4(5Z,8Z,11Z,14Z)/18:3(6Z,9Z,12Z)) (PMID 22207575); TG(14:1(9Z)/20:4(5Z,8Z,11Z,14Z)/20:2n6) (PMID 22207575); TG(14:1(9Z)/20:4(5Z,8Z,11Z,14Z)/20:3n6) (PMID 22207575); TG(14:1(9Z)/20:4(5Z,8Z,11Z,14Z)/20:4(5Z,8Z,11Z,14Z)) (PMID 22207575); TG(14:1(9Z)/20:4(5Z,8Z,11Z,14Z)/22:2(13Z,16Z)) (PMID 22207575); TG(14:1(9Z)/20:4(5Z,8Z,11Z,14Z)/22:4(7Z,10Z,13Z,16Z)) (PMID 22207575); TG(14:1(9Z)/20:4(5Z,8Z,11Z,14Z)/22:5(4Z,7Z,10Z,13Z,16Z)) (PMID 22207575); TG(14:1(9Z)/20:4(5Z,8Z,11Z,14Z)/18:3(9Z,12Z,15Z)) (PMID 22207575); TG(14:1(9Z)/20:4(5Z,8Z,11Z,14Z)/18:4(6Z,9Z,12Z,15Z)) (PMID 22207575); TG(14:1(9Z)/20:4(5Z,8Z,11Z,14Z)/20:4(8Z,11Z,14Z,17Z)) (PMID 22207575); TG(14:1(9Z)/20:4(5Z,8Z,11Z,14Z)/20:5(5Z,8Z,11Z,14Z,17Z)) (PMID 22207575); TG(14:1(9Z)/20:4(5Z,8Z,11Z,14Z)/22:5(7Z,10Z,13Z,16Z,19Z)) (PMID 22207575); TG(14:1(9Z)/20:4(5Z,8Z,11Z,14Z)/22:6(4Z,7Z,10Z,13Z,16Z,19Z)) (PMID 22207575); TG(14:1(9Z)/20:4(5Z,8Z,11Z,14Z)/O-18:0) (PMID 22207575); TG(14:1(9Z)/22:2(13Z,16Z)/14:1(9Z)) (PMID 22207575); TG(14:1(9Z)/22:2(13Z,16Z)/16:1(9Z)) (PMID 22207575); TG(14:1(9Z)/22:2(13Z,16Z)/18:1(11Z)) (PMID 22207575); TG(14:1(9Z)/22:2(13Z,16Z)/18:1(9Z)) (PMID 22207575); TG(14:1(9Z)/22:2(13Z,16Z)/20:1(11Z)) (PMID 22207575); TG(14:1(9Z)/22:2(13Z,16Z)/20:3(5Z,8Z,11Z)) (PMID 22207575)